Pathway: Phenylalanine metabolism - Streptomyces sp. RPA4-5
KEGG pathway srpa00360
Organism: Streptomyces sp. RPA4-5 (Prokaryotes > Bacteria > Actinomycetota > Streptomyces)
Projected from a reference pathway through KEGG orthologs, so not all of it need apply to this organism.
Class: Metabolism > Amino acid metabolism

Phenylacetate degradation, phenylaxetate => acetyl-CoA/succinyl-CoA (module M00878, partly present)
1. Phenylacetic acid => Phenylacetyl-CoA. ATP + Phenylacetic acid + CoA <=> AMP + Diphosphate + Phenylacetyl-CoA (R02539, EC 6.2.1.30). Catalysed by phenylacetate-CoA ligase: paaF (HEP86_06700).
2. Phenylacetyl-CoA => 2-(1,2-Epoxy-1,2-dihydrophenyl)acetyl-CoA. Phenylacetyl-CoA + Oxygen + NADPH + H+ <=> 2-(1,2-Epoxy-1,2-dihydrophenyl)acetyl-CoA + H2O + NADP+ (R09838, EC 1.14.13.149). Catalysed by ring-1,2-phenylacetyl-CoA epoxidase subunit PaaA: paaA (HEP86_20445); ring-1,2-phenylacetyl-CoA epoxidase subunit PaaB: paaB (HEP86_20450); ring-1,2-phenylacetyl-CoA epoxidase subunit PaaC: paaC (HEP86_20455); ring-1,2-phenylacetyl-CoA epoxidase subunit PaaD: paaJ (HEP86_20460); ring-1,2-phenylacetyl-CoA epoxidase subunit PaaE: HEP86_20465.
3. 2-(1,2-Epoxy-1,2-dihydrophenyl)acetyl-CoA <=> 2-Oxepin-2(3H)-ylideneacetyl-CoA (R09837, EC 5.3.3.18). Catalysed by 2-(1,2-epoxy-1,2-dihydrophenyl)acetyl-CoA isomerase: HEP86_17820, HEP86_26555.
4. 2-Oxepin-2(3H)-ylideneacetyl-CoA => 3-Oxo-5,6-dehydrosuberyl-CoA semialdehyde. Reaction R09836. No gene is listed for this step.
5. 3-Oxo-5,6-dehydrosuberyl-CoA semialdehyde => 3-Oxo-5,6-dehydrosuberyl-CoA. Reaction R09820. No gene is listed for this step.
6. 3-Oxo-5,6-dehydrosuberyl-CoA => 5-Carboxy-2-pentenoyl-CoA. 3-Oxo-5,6-dehydrosuberyl-CoA + CoA <=> 5-Carboxy-2-pentenoyl-CoA + Acetyl-CoA (R09839, EC 2.3.1.223). Catalysed by 2-(1,2-epoxy-1,2-dihydrophenyl)acetyl-CoA isomerase: HEP86_17820, HEP86_26555.
7. 5-Carboxy-2-pentenoyl-CoA => (3S)-3-Hydroxyadipyl-CoA. 5-Carboxy-2-pentenoyl-CoA + H2O <=> (3S)-3-Hydroxyadipyl-CoA (R06942, EC 4.2.1.17). Catalysed by enoyl-CoA hydratase: HEP86_28040.
8. (3S)-3-Hydroxyadipyl-CoA => 3-Oxoadipyl-CoA. (3S)-3-Hydroxyadipyl-CoA + NAD+ <=> 3-Oxoadipyl-CoA + NADH + H+ (R06941, EC 1.1.1.157). Catalysed by 3-hydroxybutyryl-CoA dehydrogenase: HEP86_03115, HEP86_08890, HEP86_20420, HEP86_27675, HEP86_32950, HEP86_38015.
9. 3-Oxoadipyl-CoA => Succinyl-CoA. Reaction R00829. No gene is listed for this step.

Further reactions
  trans-Cinnamate => cis-3-(3-Carboxyethenyl)-3,5-cyclohexadiene-1,2-diol. trans-Cinnamate + Oxygen + NADH + H+ <=> cis-3-(3-Carboxyethenyl)-3,5-cyclohexadiene-1,2-diol + NAD+ (R06783, EC 1.14.12.19). Catalysed by 3-phenylpropionate/trans-cinnamate dioxygenase ferredoxin reductase component: HEP86_06815, HEP86_11735; 3-phenylpropionate/trans-cinnamate dioxygenase ferredoxin component: HEP86_05090, HEP86_06515, HEP86_10810.
  trans-3-Hydroxycinnamate => trans-2,3-Dihydroxycinnamate. trans-3-Hydroxycinnamate + Oxygen + NADH + H+ <=> trans-2,3-Dihydroxycinnamate + H2O + NAD+ (R06787, EC 1.14.13.127). Catalysed by 3-(3-hydroxy-phenyl)propionate hydroxylase: HEP86_29615.
  3-(3-Hydroxyphenyl)propanoic acid => 3-(2,3-Dihydroxyphenyl)propanoate. 3-(3-Hydroxyphenyl)propanoic acid + Oxygen + NADH + H+ <=> 3-(2,3-Dihydroxyphenyl)propanoate + H2O + NAD+ (R06786, EC 1.14.13.127). Catalysed by 3-(3-hydroxy-phenyl)propionate hydroxylase: HEP86_29615.
  Phenylpropanoate => cis-3-(Carboxy-ethyl)-3,5-cyclo-hexadiene-1,2-diol. Phenylpropanoate + Oxygen + NADH + H+ <=> cis-3-(Carboxy-ethyl)-3,5-cyclo-hexadiene-1,2-diol + NAD+ (R06782, EC 1.14.12.19). Catalysed by 3-phenylpropionate/trans-cinnamate dioxygenase ferredoxin reductase component: HEP86_06815, HEP86_11735; 3-phenylpropionate/trans-cinnamate dioxygenase ferredoxin component: HEP86_05090, HEP86_06515, HEP86_10810.
  Phenylpyruvate <=> L-Phenylalanine. L-Phenylalanine + 2-Oxoglutarate <=> Phenylpyruvate + L-Glutamate (R00694, EC 2.6.1.1, 2.6.1.9). Catalysed by aspartate aminotransferase: HEP86_18330, HEP86_19180; histidinol-phosphate aminotransferase: HEP86_03370, HEP86_10575, HEP86_11455, hisC (HEP86_21000).
  D-Phenylalanine => Phenylpyruvate. D-Phenylalanine + H2O + Quinone <=> Phenylpyruvate + Ammonia + Hydroquinone (R01374, EC 1.4.5.1). Catalysed by D-amino-acid dehydrogenase: HEP86_02095.
  Phenylpyruvate => 2-Hydroxyphenylacetate. Phenylpyruvate + Oxygen <=> 2-Hydroxyphenylacetate + CO2 (R01372, EC 1.13.11.27). Catalysed by 4-hydroxyphenylpyruvate dioxygenase: hppD (HEP86_15930).
  2-Phenylacetamide => Phenylacetic acid. 2-Phenylacetamide + H2O <=> Phenylacetic acid + Ammonia (R02540, EC 3.5.1.4). Catalysed by amidase: HEP86_29780, HEP86_32725, HEP86_33515.
  L-Phenylalanine => 2-Phenylacetamide. L-Phenylalanine + Oxygen <=> 2-Phenylacetamide + CO2 (R00698, EC 1.11.1.21). Catalysed by catalase-peroxidase: katG (HEP86_35275), katG (HEP86_39300).
  Phenethylamine <=> Phenylacetaldehyde. Phenethylamine + Oxygen + H2O <=> Phenylacetaldehyde + Ammonia + Hydrogen peroxide (R02613, EC 1.4.3.21, 1.4.3.4). Catalysed by monoamine oxidase: HEP86_35800, HEP86_37955, HEP86_39260; primary-amine oxidase: HEP86_31110.
  L-Phenylalanine => L-Tyrosine. Tetrahydrobiopterin + L-Phenylalanine + Oxygen <=> Dihydrobiopterin + L-Tyrosine + H2O (R01795, EC 1.14.16.1). Catalysed by phenylalanine-4-hydroxylase: HEP86_03785, HEP86_35515.
  Phenylethyl alcohol <=> Phenylacetaldehyde. Phenylethyl alcohol + NAD+ <=> Phenylacetaldehyde + NADH + H+ (R02611, EC 1.1.1.90). Catalysed by aryl-alcohol dehydrogenase: HEP86_08930.

Compounds on the reference map, across all species
Pyruvate; Acetyl-CoA; Succinate; L-Phenylalanine; L-Tyrosine; Acetaldehyde; Succinyl-CoA; Fumarate; Phenylpyruvate; trans-Cinnamate; Benzoyl-CoA; Phenylacetyl-CoA; 2-Hydroxy-2,4-pentadienoate; Phenylacetaldehyde; 4-Hydroxyphenylacetate; 3-(2-Hydroxyphenyl)propanoate; trans-2-Hydroxycinnamate; alpha-Oxo-benzeneacetic acid; 3-Oxoadipyl-CoA; D-Phenylalanine; 2-Phenylacetamide; 2-Hydroxy-3-phenylpropenoate; N-Acetyl-L-phenylalanine; 4-Hydroxy-2-oxopentanoate; 3-(2,3-Dihydroxyphenyl)propanoate; Phenylacetylglutamine; 2-Hydroxy-6-oxonona-2,4-diene-1,9-dioate; Phenethylamine; 3-Hydroxyphenylacetate; Phenylacetylglycine; Phenyllactate; Phenylpropanoate; 2-Hydroxyphenylacetate; Phenylethyl alcohol; 2,6-Dihydroxyphenylacetate; Phenylacetic acid; 3-(3-Hydroxyphenyl)propanoic acid; cis-3-(Carboxy-ethyl)-3,5-cyclo-hexadiene-1,2-diol; trans-3-Hydroxycinnamate; cis-3-(3-Carboxyethenyl)-3,5-cyclohexadiene-1,2-diol; trans-2,3-Dihydroxycinnamate; 2-Hydroxy-6-ketononatrienedioate; 5-Carboxy-2-pentenoyl-CoA; (3S)-3-Hydroxyadipyl-CoA; Phenylglyoxylyl-CoA; 3-Oxo-5,6-dehydrosuberyl-CoA; 3-Oxo-5,6-dehydrosuberyl-CoA semialdehyde; 2-Oxepin-2(3H)-ylideneacetyl-CoA; 2-(1,2-Epoxy-1,2-dihydrophenyl)acetyl-CoA; Polyporic acid

Related pathways
  Glycolysis / Gluconeogenesis; Citrate cycle (TCA cycle); Tyrosine metabolism; Benzoate degradation; Phenylalanine, tyrosine and tryptophan biosynthesis; Styrene degradation
